Cardiolipin Biosynthesis CL(10:0/15:0/17:0/i-24:0) (SMP0177869)

Organism: Homo sapiens
Category: Metabolite Pathway / Metabolic

Summary
Cardiolipin (CL) is an important component of the inner mitochondrial membrane where it constitutes about 20% of the total lipid composition. It is essential for the optimal function of numerous enzymes that are involved in mitochondrial energy metabolism (Wikipedia). Cardiolipin biosynthesis occurs mainly in the mitochondria, but there also exists an alternative synthesis route for CDP-diacylglycerol that takes place in the endoplasmic reticulum. This second route may supplement this pathway. All membrane-localized enzymes are coloured dark green in the image. First, dihydroxyacetone phosphate (or glycerone phosphate) from glycolysis is used by the cytosolic enzyme glycerol-3-phosphate dehydrogenase [NAD(+)] to synthesize sn-glycerol 3-phosphate. Second, the mitochondrial outer membrane enzyme glycerol-3-phosphate acyltransferase esterifies an acyl-group to the sn-1 position of sn-glycerol 3-phosphate to form 1-acyl-sn-glycerol 3-phosphate (lysophosphatidic acid or LPA). Third, the enzyme 1-acyl-sn-glycerol-3-phosphate acyltransferase converts LPA into phosphatidic acid (PA or 1,2-diacyl-sn-glycerol 3-phosphate) by esterifying an acyl-group to the sn-2 position of the glycerol backbone. PA is then transferred to the inner mitochondrial membrane to continue cardiolipin synthesis. Fourth, magnesium-dependent phosphatidate cytidylyltransferase catalyzes the conversion of PA into CDP-diacylglycerol. Fifth, CDP-diacylglycerol--glycerol-3-phosphate 3-phosphatidyltransferase synthesizes phosphatidylglycerophosphate (PGP). Sixth, phosphatidylglycerophosphatase and protein-tyrosine phosphatase dephosphorylates PGP to form phosphatidylglycerol (PG). Last, cardiolipin synthase catalyzes the synthesis of cardiolipin by transferring a phosphatidyl group from a second CDP-diacylglycerol to PG. It requires a divalent metal cation cofactor.

References
PMID 16678169, PMID 21173190, PMID 22409430, PMID 16460752, PMID 24549054, PMID 7772607, PMID 14702039, PMID 17974005